A KEGG organism pathway
Organism: Borreliella garinii SZ (Prokaryotes > Bacteria > Spirochaetota > Borreliella)
Derived from the reference map by orthology, which does not show that the pathway is active here.

Genes:
  X921_03850: ATP synthase subunit A [K02117; EC 7.1.2.2, 7.2.2.1]
  X921_03855: ATP synthase subunit B [K02118]
  X921_03860: ATP synthase subunit D [K02120]
  X921_03840: ATP synthase subunit E [K02121]
  X921_03865: ATP synthase subunit I [K02123]
  X921_03870: ATP synthase subunit K [K02124]

The pathway described above: Oxidative phosphorylation - Borreliella garinii SZ
KEGG pathway bgs00190
Class: Metabolism > Energy metabolism
